Purine metabolism in Draconibacterium orientale
Subsystem of KBase model GCF_000626635.1, a genome-scale metabolic model of Draconibacterium orientale. It holds 57 reactions and 40 genes.
The model file names no subsystems; reactions are grouped by the subsystem or pathway that their identifiers have in BiGG, VMH, KEGG or MetaCyc, so a group may be only a fragment of its pathway.

- H2O + Guanosine 3',5'-bis(diphosphate) -> PPi + GDP in the cytosol. guanosine-3',5'-bis(diphosphate) 3'-diphosphohydrolase (EC 3.1.7.2), encoded by FH5T_RS17480 and FH5T_RS11465.
- ATP + AMP + H+ <-> 2 ADP in the cytosol. ATP:AMP phosphotransferase (EC 2.7.4.3), encoded by FH5T_RS10280.
- H2O + AMP <-> ribose-5-phosphate + Adenine in the cytosol. AMP phosphoribohydrolase (EC 3.2.2.4), encoded by FH5T_RS20545.
- PRPP + Adenine -> PPi + AMP + H+ in the cytosol. AMP:diphosphate phospho-D-ribosyltransferase (EC 2.4.2.7, 2.4.2.8), encoded by FH5T_RS07420.
- Phosphate + Adenosine <-> Adenine + Ribose 1-phosphate in the cytosol. Adenosine:phosphate alpha-D-ribosyltransferase (EC 2.4.2.1), encoded by FH5T_RS10730 and FH5T_RS19175.
- Phosphate + Deoxyadenosine <-> Adenine + deoxyribose-1-phosphate in the cytosol. Deoxyadenosine:orthophosphate ribosyltransferase (EC 2.4.2.1), encoded by FH5T_RS10730 and FH5T_RS19175.
- Phosphate + Deoxyguanosine <-> Guanine + deoxyribose-1-phosphate in the cytosol. Deoxyguanosine:orthophosphate ribosyltransferase (EC 2.4.2.1, 2.4.2.4), encoded by FH5T_RS10730 and FH5T_RS19175.
- Phosphate + Guanosine <-> Guanine + Ribose 1-phosphate in the cytosol. guanosine:phosphate alpha-D-ribosyltransferase (EC 2.4.2.1, 2.4.2.15), encoded by FH5T_RS10730 and FH5T_RS19175.
- PRPP + Guanine -> PPi + H+ + GMP in the cytosol. GMP:diphosphate 5-phospho-alpha-D-ribosyltransferase (EC 2.4.2.22, 2.4.2.7, 2.4.2.8), encoded by FH5T_RS10275.
- H2O + GMP -> Phosphate + Guanosine in the cytosol. Guanosine 5'-monophosphate phosphohydrolase (EC 3.1.3.5), encoded by FH5T_RS13475 and FH5T_RS13470.
- ATP + H+ + GMP <-> ADP + GDP in the cytosol. ATP:GMP phosphotransferase (EC 2.7.4.8), encoded by FH5T_RS09380.
- H2O + H+ + Guanine -> NH3 + XAN in the cytosol. Guanine aminohydrolase (EC 3.5.4.3), encoded by FH5T_RS01415.
- PRPP + XAN -> PPi + H+ + XMP in the cytosol. XMP:pyrophosphate phosphoribosyltransferase (EC 2.4.2.22, 2.4.2.8), encoded by FH5T_RS10275.
- H2O + ATP + L-Glutamine + XMP -> PPi + AMP + L-Glutamate + 3 H+ + GMP in the cytosol. Xanthosine-5'-phosphate:L-glutamine amido-ligase (AMP-forming) (EC 6.3.5.2), encoded by FH5T_RS16730.
- H2O + XMP -> Phosphate + Xanthosine in the cytosol. Xanthosine 5'-phosphate phosphohydrolase (EC 3.1.3.5), encoded by FH5T_RS13470 and FH5T_RS13475.
- Phosphate + Xanthosine <-> XAN + Ribose 1-phosphate in the cytosol. Xanthosine:orthophosphate ribosyltransferase (EC 2.4.2.-, 2.4.2.1), encoded by FH5T_RS10730 and FH5T_RS19175.
- Phosphate + Inosine <-> HYXN + Ribose 1-phosphate in the cytosol. inosine:phosphate alpha-D-ribosyltransferase (EC 2.4.2.1, 2.4.2.15), encoded by FH5T_RS10730 and FH5T_RS19175.
- PRPP + HYXN -> PPi + H+ + IMP in the cytosol. IMP:diphosphate phospho-D-ribosyltransferase (EC 2.4.2.8), encoded by FH5T_RS10275.
- GTP + L-Aspartate + IMP -> Phosphate + GDP + 2 H+ + Adenylosuccinate in the cytosol. IMP:L-aspartate ligase (GDP-forming) (EC 6.3.4.4), encoded by FH5T_RS11455.
- Adenylosuccinate <-> AMP + Fumarate in the cytosol. N6-(1,2-dicarboxyethyl)AMP AMP-lyase (fumarate-forming) (EC 4.3.2.2), encoded by FH5T_RS13710.
- SAICAR <-> H+ + Fumarate + AICAR in the cytosol. 1-(5'-Phosphoribosyl)-5-amino-4-(N-succinocarboxamide)-imidazole AMP-lyase (EC 4.3.2.2), encoded by FH5T_RS13710.
- 10-Formyltetrahydrofolate + AICAR <-> Tetrahydrofolate + FAICAR in the cytosol. 10-Formyltetrahydrofolate:5'-phosphoribosyl-5-amino-4-imidazolecarboxamide formyltransferase (EC 2.1.2.3), encoded by FH5T_RS10950.
- 10-Formyltetrahydrofolate + GAR <-> H+ + Tetrahydrofolate + N-Formyl-GAR in the cytosol. 10-Formyltetrahydrofolate:5'-phosphoribosylglycinamide formyltransferase (EC 2.1.2.2), encoded by FH5T_RS05270.
- H2O + ATP + L-Glutamine + N-Formyl-GAR -> ADP + Phosphate + L-Glutamate + H+ + 5'-Phosphoribosylformylglycinamidine in the cytosol. 5'-Phosphoribosylformylglycinamide:L-glutamine amido-ligase (ADP-forming) (EC 6.3.5.3), encoded by FH5T_RS04105 and FH5T_RS01795.
- ATP + 5'-Phosphoribosylformylglycinamidine <-> ADP + Phosphate + H+ + AIR in the cytosol. 2-(Formamido)-N1-(5-phosphoribosyl)acetamidine cyclo-ligase (ADP-forming) (EC 6.3.3.1), encoded by FH5T_RS08975.
- H2O + IMP <-> FAICAR in the cytosol. IMP 1,2-hydrolase (decyclizing) (EC 2.1.2.3, 3.5.4.10), encoded by FH5T_RS10950.
- H2O + IMP -> Phosphate + Inosine in the cytosol. Inosine 5'-monophosphate phosphohydrolase (EC 3.1.3.5, 3.1.3.99), encoded by FH5T_RS13470 and FH5T_RS13475.
- H2O + NAD + IMP <-> NADH + H+ + XMP in the cytosol. IMP:NAD+ oxidoreductase (EC 1.1.1.205), encoded by FH5T_RS00370.
- Phosphate + Deoxyinosine <-> HYXN + deoxyribose-1-phosphate in the cytosol. Deoxyinosine:orthophosphate ribosyltransferase (EC 2.4.2.1, 2.4.2.4), encoded by FH5T_RS10730 and FH5T_RS19175.
- H+ + 5'-Phosphoribosyl-4-carboxy-5-aminoimidazole -> CO2 + AIR in the cytosol. 1-(5-Phospho-D-ribosyl)-5-amino-4-imidazolecarboxylate carboxy-lyase (EC 4.1.1.21), encoded by (FH5T_RS16220 and FH5T_RS10270) or (FH5T_RS16220 and FH5T_RS10270).
- GTP + trdrd -> H2O + dGTP + trdox in the cytosol. 2'-Deoxyguanosine 5'-triphosphate:oxydized-thioredoxin 2'-oxidoreductase (EC 1.17.4.2), encoded by FH5T_RS07260.
- H2O + dGTP <-> Deoxyguanosine + Triphosphate in the cytosol. dGTP triphosphohydrolase (EC 3.1.5.1), encoded by FH5T_RS04825 and FH5T_RS10620.
- ATP + Deoxyguanosine <-> ADP + H+ + dGMP in the cytosol. ATP:deoxyguanosine 5'-phosphotransferase (EC 2.7.1.113), encoded by FH5T_RS03430.
- H2O + dGMP -> Phosphate + Deoxyguanosine in the cytosol. 2'-Deoxyguanosine 5'-monophosphate phosphohydrolase (EC 3.1.3.5), encoded by FH5T_RS13470 and FH5T_RS13475.
- ATP + H+ + dGMP <-> ADP + dGDP in the cytosol. ATP:(d)GMP phosphotransferase (EC 2.7.4.12, 2.7.4.8), encoded by FH5T_RS09380.
- ATP + dGDP <-> ADP + dGTP in the cytosol. ATP:dGDP phosphotransferase (EC 2.7.4.6), encoded by FH5T_RS18995.
- 5-Hydroxy-2-oxo-4-ureido-2,5-dihydro-1H-imidazole-5-carboxylate -> CO2 + (R)-Allantoin in the cytosol. rxn04457, no gene assigned.
- H2O + L-Glutamine + PRPP -> PPi + L-Glutamate + H+ + 5-Phosphoribosylamine in the cytosol. 5-phosphoribosylamine:diphosphate phospho-alpha-D-ribosyltransferase (glutamate-amidating) (EC 2.4.2.14), encoded by FH5T_RS11250.
- ATP + Glycine + 5-Phosphoribosylamine -> ADP + Phosphate + H+ + GAR in the cytosol. 5-Phospho-D-ribosylamine:glycine ligase (ADP-forming) (EC 6.3.4.13), encoded by FH5T_RS07045.
- ATP + GDP <-> ADP + GTP in the cytosol. ATP:GDP phosphotransferase (EC 2.7.4.6), encoded by FH5T_RS18995.
- H2O + AMP -> Phosphate + Adenosine in the cytosol. Adenosine 5'-monophosphate phosphohydrolase (EC 3.1.3.5), encoded by FH5T_RS13470 and FH5T_RS13475.
- H2O + H+ + Adenosine -> NH3 + Inosine in the cytosol. Adenosine aminohydrolase (EC 3.5.4.4), encoded by FH5T_RS07630.
- ATP + L-Aspartate + 5'-Phosphoribosyl-4-carboxy-5-aminoimidazole -> ADP + Phosphate + H+ + SAICAR in the cytosol. 1-(5-Phosphoribosyl)-5-amino-4-carboxyimidazole:L-aspartate ligase (ADP-forming) (EC 6.3.2.6), encoded by FH5T_RS15420.
- ATP + IDP <-> ADP + ITP in the cytosol. ATP:IDP phosphotransferase (EC 2.7.4.6), encoded by FH5T_RS18995.
- H2O + ADPribose -> AMP + 2 H+ + ribose-5-phosphate in the cytosol. ADPribose ribophosphohydrolase (EC 3.6.1.-, 3.6.1.13, 3.6.1.21), encoded by FH5T_RS15975.
- ADP + trdrd -> H2O + dADP + trdox in the cytosol. 2'-Deoxyadenosine 5'-diphosphate:oxidized-thioredoxin 2'-oxidoreductase (EC 1.17.4.1), encoded by FH5T_RS07285 or FH5T_RS07280.
- ATP + H+ + dAMP <-> ADP + dADP in the cytosol. ATP:dAMP phosphotransferase (EC 2.7.4.11, 2.7.4.3), encoded by FH5T_RS10280.
- ATP + dADP <-> ADP + dATP in the cytosol. ATP:dADP phosphotransferase (EC 2.7.4.6), encoded by FH5T_RS18995.
- ATP + Sulfate <-> PPi + APS in the cytosol. ATP:sulfate adenylyltransferase (EC 2.7.7.4), encoded by FH5T_RS02515 or FH5T_RS02520.
- ATP + GTP <-> AMP + 2 H+ + Guanosine 5'-triphosphate,3'-diphosphate in the cytosol. ATP:GTP 3'-diphosphotransferase (EC 2.7.6.5), encoded by FH5T_RS17480 and FH5T_RS11465.
- ATP -> PPi + H+ + cAMP in the cytosol. ATP diphosphate-lyase (cyclizing; 3',5'-cyclic-AMP-forming) (EC 4.6.1.1), encoded by (FH5T_RS19470 and FH5T_RS13245) or (FH5T_RS19470 and FH5T_RS13245).
- GDP + trdrd -> H2O + dGDP + trdox in the cytosol. 2'-Deoxyguanosine 5'-diphosphate:oxidized-thioredoxin 2'-oxidoreductase (EC 1.17.4.1), encoded by FH5T_RS07285 or FH5T_RS07280.
- ATP + CO2 + NH3 <-> ADP + 2 H+ + Carbamoylphosphate in the cytosol. ATP:carbamate phosphotransferase (EC 2.7.2.2), encoded by FH5T_RS20170.
- ATP + trdrd -> H2O + dATP + trdox in the cytosol. 2'-Deoxyadenosine 5'-triphosphate:oxydized-thioredoxin 2'-oxidoreductase (EC 1.17.4.2), encoded by FH5T_RS07260.
- ATP + Deoxyadenosine <-> ADP + H+ + dAMP in the cytosol. ATP:deoxyadenosine 5'-phosphotransferase (EC 2.7.1.76), encoded by FH5T_RS03430.
- H2O + dAMP -> Phosphate + Deoxyadenosine in the cytosol. 2'-Deoxyadenosine 5'-monophosphate phosphohydrolase (EC 3.1.3.5), encoded by FH5T_RS13475 and FH5T_RS13470.
- H2O + H+ + Deoxyadenosine -> NH3 + Deoxyinosine in the cytosol. Deoxyadenosine aminohydrolase (EC 3.5.4.4), encoded by FH5T_RS07630.